One subsystem of Path2Models BMID000000142802, a genome-scale metabolic model of Listeria monocytogenes SLCC5850: 5 reactions and 7 genes.
The model assigns no subsystems; reactions are grouped by the KEGG pathway of their KEGG reaction, so a group may be only a fragment of its pathway. Arrows are two-way because the pipeline did not curate directions.

1. R03898, EC 4.2.1.35
   H2O + citraconate(2-) ⇌ D-erythro-3-methylmalate(2-)  (intracellular)
   Genes: LMOSLCC5850_2051 or LMOSLCC5850_2052
   KEGG R03898

2. (2R,3S)-3-methylmalate:NAD+ oxidoreductase, EC 1.1.1.85, 1.1.1.n5
   NADH(2-) + CO(2) + 2-oxobutanoate ⇌ D-erythro-3-methylmalate(2-) + NAD(+)  (intracellular)
   Genes: LMOSLCC5850_2050
   KEGG R00994

3. (R)-2-Methylmalate hydro-lyase, EC 4.2.1.35
   H2O + citraconate(2-) ⇌ D-citramalate(2-)  (intracellular)
   Genes: LMOSLCC5850_2051 or LMOSLCC5850_2052
   KEGG R03896

4. pyruvate:pyruvate acetaldehydetransferase (decarboxylating), EC 2.2.1.6, 4.1.3.18
   H(+) + 2 pyruvate ⇌ CO(2) + 2-acetyllactate  (intracellular)
   Genes: LMOSLCC5850_2046 or LMOSLCC5850_2047 or LMOSLCC5850_2068
   KEGG R00006, R00226

5. 2-Acetolactate carboxy-lyase, EC 4.1.1.5
   H(+) + 2-acetyllactate ⇌ CO(2) + (R)-acetoin  (intracellular)
   Genes: LMOSLCC5850_2054
   KEGG R02947, R02948

Genes: LMOSLCC5850_2051, LMOSLCC5850_2052, LMOSLCC5850_2050, LMOSLCC5850_2046, LMOSLCC5850_2047, LMOSLCC5850_2068, LMOSLCC5850_2054

Subsystem: C5-Branched dibasic acid metabolism